# Pinene, camphor and geraniol degradation - Riemerella anatipestifer RA-CH-2
KEGG pathway rae00907
Organism: Riemerella anatipestifer RA-CH-2 (Prokaryotes > Bacteria > Bacteroidota > Riemerella)
The steps and any description are KEGG's general ones. This genome's genes are matched to them by orthology.
Class: Metabolism > Metabolism of terpenoids and polyketides

## Reactions
  3-Hydroxy-3-(4-methylpent-3-en-1-yl)glutaryl-CoA => 7-Methyl-3-oxo-6-octenoyl-CoA. 3-Hydroxy-3-(4-methylpent-3-en-1-yl)glutaryl-CoA <=> 7-Methyl-3-oxo-6-octenoyl-CoA + Acetate (R08090, EC 4.1.3.4). Catalysed by hydroxymethylglutaryl-CoA lyase: G148_0225.
  7-Methyl-3-oxo-6-octenoyl-CoA => 5-Methylhex-4-enoyl-CoA. 7-Methyl-3-oxo-6-octenoyl-CoA + CoA <=> 5-Methylhex-4-enoyl-CoA + Acetyl-CoA (R08091, EC 2.3.1.16). Catalysed by acetyl-CoA acyltransferase: G148_1567.
  5-Methyl-3-oxo-4-hexenoyl-CoA => 3-Methylcrotonyl-CoA. 5-Methyl-3-oxo-4-hexenoyl-CoA + CoA <=> 3-Methylcrotonyl-CoA + Acetyl-CoA (R08095, EC 2.3.1.16). Catalysed by acetyl-CoA acyltransferase: G148_1567.
